1496.3068.PATRIC.KEGGprot.bhi (csbl/cdifficile_diet_interactions): Lysine biosynthesis
Organism: an organism or community that the file does not name
13 reactions and 35 genes.
The model file names no subsystems; reactions are grouped by the subsystem or pathway that their identifiers have in BiGG, VMH, KEGG or MetaCyc, so a group may be only a fragment of its pathway.
Identifiers like plx:CW734_04390 are KEGG genes, often of other species, which seem to stand in for this genome's matching genes.

1. N-Succinyl-LL-2,6-diaminoheptanedioate amidohydrolase, EC 3.5.1.18
   N-Succinyl-L-2,6-diaminopimelate + H2O <=> Succinate + LL-2,6-Diaminopimelate  (cytosol)
   Genes: plx:CW734_04390 or cdc:CD196_1852 or puf:UFO1_1051 or pub:SAR11_0462 or tli:Tlie_0019 or jeh:EJN90_09380 or lacy:A4V08_35160 or cdf:CD630_02910 or pdc:CDIF630_00257

2. DAPE, EC 5.1.1.7
   LL-2,6-Diaminopimelate <=> meso-2,6-Diaminopimelate  (cytosol)
   Genes: cdc:CD196_2430

3. DAP-decarboxylase, EC 4.1.1.20
   meso-2,6-Diaminopimelate + H+ => CO2 + L-Lysine  (cytosol)
   Genes: cdc:CD196_1917 or caer:CSV91_01285 or cdf:CD630_18080

4. N6-(L-1,3-Dicarboxypropyl)-L-Lysine:Nad+ Oxidoreductase (L-Lysine-Forming), EC 1.5.1.7
   Saccharopine + H2O + NAD <=> NADH + 2-Oxoglutarate + L-Lysine + H+  (cytosol)
   Genes: mana:MAMMFC1_02826

5. N-Succinyl-L-2,6-Diaminoheptanedioate:2-Oxoglutarate Amino-Transferase, EC 2.6.1.17
   2-Oxoglutarate + N-Succinyl-L-2,6-diaminopimelate <=> N-Succinyl-L-2-amino-6-oxopimelate + L-Glutamate  (cytosol)
   Genes: cdc:CD196_1901

6. 2-Aminoadipic Aminotransferase, EC 2.6.1.39
   L-2-Aminoadipate + 2-Oxoglutarate <=> 2-Oxoadipate + L-Glutamate  (cytosol)
   Genes: cck:Ccar_08480 or kbs:EPA93_25850 or cdf:CD630_36640 or dai:Desaci_2415 or pdc:CDIF630_02666 or dgi:Desgi_0526 or roc:HF520_02675 or cdrk:B9W14_12950 or mas:Mahau_2250 or aoe:Clos_1183

7. Succinyl-Coa:2,3,4,5-Tetrahydropyridine-2,6-Dicarboxylate N-Succinyltransferase, EC 2.3.1.117
   H2O + Succinyl-CoA + tetrahydrodipicolinate <=> N-Succinyl-L-2-amino-6-oxopimelate + CoA  (cytosol)
   Genes: cdf:CD630_32270

8. Homocitrate Synthase, EC 2.3.3.14, 4.1.3.21
   H2O + Acetyl-CoA + 2-Oxoglutarate => Homocitrate + CoA + H+  (cytosol)
   Genes: cdf:CD630_08320

9. Udp-N-Acetylmuramoyl-L-Alanyl-D-Glutamate:(L)-Meso-2,6-Diaminoheptanedioate Gamma-Ligase (Adp-Forming), EC 6.3.2.13
   ATP + meso-2,6-Diaminopimelate + UDP-N-acetylmuramoyl-L-alanyl-D-glutamate => UDP-N-acetylmuramoyl-L-alanyl-D-gamma-glutamyl-meso-2-6-diaminopimelate + ADP + Phosphate + H+  (cytosol)
   Genes: cdc:CD196_2505

10. UDP-N-acetylmuramoyl-L-alanyl-D-glutamyl-meso-2,6-diaminopimeloyl-D-alanyl-D-alanine synthetase, EC 6.3.2.10, 6.3.2.15
   ATP + Ala-Ala + UDP-N-acetylmuramoyl-L-alanyl-D-gamma-glutamyl-meso-2-6-diaminopimelate <=> UDP-N-acetylmuramoyl-L-alanyl-D-glutamyl-6-carboxy-L-lysyl-D-alanyl- D-alanine + ADP + Phosphate + H+  (cytosol)
   Genes: cdf:CD630_26550 or halk:CUU95_12670 or dsf:UWK_01734 or thu:AC731_011185

11. N6-Acetyl-LL-2,6-diaminoheptanedioate amidohydrolase, EC 3.5.1.47
   N-acetyl-LL-2,6-diaminopimelate + H2O <=> LL-2,6-Diaminopimelate + Acetate  (cytosol)
   Genes: cdf:CD630_32210

12. (S)-2,3,4,5-tetrahydropyridine-2,6-dicarboxylate:NAD(P)+ oxidoreductase, EC 1.3.1.26
   tetrahydrodipicolinate + NAD <=> Dihydrodipicolinate + NADH + H+  (cytosol)
   Genes: cdf:CD630_32260 or cdf:CD630_32290

13. (S)-2,3,4,5-tetrahydropyridine-2,6-dicarboxylate:NAD(P)+ oxidoreductase, EC 1.3.1.26
   NADP + tetrahydrodipicolinate <=> NADPH + H+ + Dihydrodipicolinate  (cytosol)
   Genes: cdf:CD630_32260 or cdf:CD630_32290

Genes: plx:CW734_04390, cdc:CD196_1852, puf:UFO1_1051, pub:SAR11_0462, tli:Tlie_0019, jeh:EJN90_09380, lacy:A4V08_35160, cdf:CD630_02910, pdc:CDIF630_00257, cdf:CD630_32260, cdf:CD630_32290, cdc:CD196_1917, caer:CSV91_01285, cdf:CD630_18080, cdc:CD196_1901, cck:Ccar_08480, kbs:EPA93_25850, cdf:CD630_36640, dai:Desaci_2415, pdc:CDIF630_02666, dgi:Desgi_0526, roc:HF520_02675, cdrk:B9W14_12950, mas:Mahau_2250, aoe:Clos_1183, cdf:CD630_08320, cdc:CD196_2505, cdc:CD196_2430, cdf:CD630_26550, halk:CUU95_12670, dsf:UWK_01734, thu:AC731_011185, mana:MAMMFC1_02826, cdf:CD630_32210, cdf:CD630_32270